Phosphatidylcholine Biosynthesis PC(22:6(4Z,7Z,10Z,13Z,16Z,19Z)/20:3(5Z,8Z,11Z)) (SMP0150469)

Organism: Bos taurus
Category: Metabolite Pathway / Metabolic
Propagated by homology from SMP0014984

Summary:
Phosphatidylcholines (PC) are a class of phospholipids that incorporate a phosphocholine headgroup into a diacylglycerol backbone. They are the most abundant phospholipid in eukaryotic cell membranes and has both structural and signalling roles. In eukaryotes, there exist two phosphatidylcholine biosynthesis pathways: the Kennedy pathway and the methylation pathway. The Kennedy pathway begins with the direct phosphorylation of free choline into phosphocholine followed by conversion into CDP-choline and subsequently phosphatidylcholine. It is the major synthesis route in animals. The methylation pathway involves the 3 successive methylations of phosphatidylethanolamine to form phosphatidylcholine. The first reaction of the Kennedy pathway involves the cytosol-localized enzyme choline/ethanolamine kinase catalyzing the conversion of choline into phosphocholine. Second, choline-phosphate cytidylyltransferase, localized to the endoplasmic reticulum membrane, catalyzes the conversion of phosphocholine to CDP-choline. Last, choline/ethanolaminephosphotransferase catalyzes phosphatidylcholine biosynthesis from CDP-choline. It requires either magnesium or manganese ions as cofactors. A parallel Kennedy pathway forms phosphatidylethanolamine from ethanolamine - the only difference being a different enzyme, ethanolamine-phosphate cytidylyltransferase, catalyzing the second step. Phosphatidylethanolamine is also synthesized from phosphatidylserine in the mitochondrial membrane by phosphatidylserine decarboxylase. Phosphatidylethanolamine funnels into the methylation pathway in which phosphatidylethanolamine N-methyltransferase (PEMT) then catalyzes three sequential N-methylation steps to convert phosphatidylethanolamine to phosphatidylcholine. PEMT uses S-adenosyl-L-methionine as a methyl donor.

Proteins:
Ethanolamine-phosphate cytidylyltransferase (PCYT2, Q5EA75); Phosphatidylethanolamine N-methyltransferase (PEMT, Q7YRH6); Choline-phosphate cytidylyltransferase; Choline/ethanolamine kinase; Choline/EthanolaminePhosphoTransferase

Genes in the diagram:
CHKA, CHPT1

Metabolites:
Adenosine diphosphate; Adenosine triphosphate; Carbon dioxide; CDP-Choline; CDP-ethanolamine; Choline; Cytidine monophosphate; Cytidine triphosphate; DG(22:6(4Z,7Z,10Z,13Z,16Z,19Z)/20:3(5Z,8Z,11Z)/0:0); Ethanolamine; Hydrogen Ion; O-Phosphoethanolamine; PC(22:6(4Z,7Z,10Z,13Z,16Z,19Z)/20:3(5Z,8Z,11Z)); PE(22:6(4Z,7Z,10Z,13Z,16Z,19Z)/20:3(5Z,8Z,11Z)); PE-NMe(22:6(4Z,7Z,10Z,13Z,16Z,19Z)/20:3(5Z,8Z,11Z)); PE-NMe2(22:6(4Z,7Z,10Z,13Z,16Z,19Z)/20:3(5Z,8Z,11Z)); Phosphorylcholine; PS(22:6(4Z,7Z,10Z,13Z,16Z,19Z)/20:3(5Z,8Z,11Z)); Pyrophosphate; S-Adenosylhomocysteine; S-Adenosylmethionine

Reactions among these elements:
1. Ethanolamine + Adenosine triphosphate => O-Phosphoethanolamine + Adenosine diphosphate + Hydrogen Ion; catalyst: Choline/ethanolamine kinase
2. Cytidine triphosphate + O-Phosphoethanolamine => Pyrophosphate + CDP-ethanolamine; catalyst: Ethanolamine-phosphate cytidylyltransferase (PCYT2)
3. CDP-ethanolamine + DG(22:6(4Z,7Z,10Z,13Z,16Z,19Z)/20:3(5Z,8Z,11Z)/0:0) => Cytidine monophosphate + PE(22:6(4Z,7Z,10Z,13Z,16Z,19Z)/20:3(5Z,8Z,11Z)); catalyst: Choline/ethanolaminephosphotransferase
4. S-Adenosylmethionine + PE(22:6(4Z,7Z,10Z,13Z,16Z,19Z)/20:3(5Z,8Z,11Z)) => S-Adenosylhomocysteine + PE-NMe(22:6(4Z,7Z,10Z,13Z,16Z,19Z)/20:3(5Z,8Z,11Z)); catalyst: Phosphatidylethanolamine N-methyltransferase
5. PE-NMe(22:6(4Z,7Z,10Z,13Z,16Z,19Z)/20:3(5Z,8Z,11Z)) + S-Adenosylmethionine => PE-NMe2(22:6(4Z,7Z,10Z,13Z,16Z,19Z)/20:3(5Z,8Z,11Z)) + S-Adenosylhomocysteine; catalyst: Phosphatidylethanolamine N-methyltransferase
6. S-Adenosylmethionine + PE-NMe2(22:6(4Z,7Z,10Z,13Z,16Z,19Z)/20:3(5Z,8Z,11Z)) => S-Adenosylhomocysteine + PC(22:6(4Z,7Z,10Z,13Z,16Z,19Z)/20:3(5Z,8Z,11Z)); catalyst: Phosphatidylethanolamine N-methyltransferase
7. Choline + Adenosine triphosphate => Phosphorylcholine + Adenosine diphosphate; catalyst: Choline/ethanolamine kinase
8. Phosphorylcholine + Cytidine triphosphate + Hydrogen Ion => CDP-Choline + Pyrophosphate; catalyst: Choline-phosphate cytidylyltransferase (PCYT2)
9. CDP-Choline + DG(22:6(4Z,7Z,10Z,13Z,16Z,19Z)/20:3(5Z,8Z,11Z)/0:0) => Cytidine monophosphate + Hydrogen Ion + PC(22:6(4Z,7Z,10Z,13Z,16Z,19Z)/20:3(5Z,8Z,11Z)); catalyst: Choline/ethanolaminephosphotransferase
10. Phosphorylcholine => CDP-Choline; catalyst: Choline-phosphate cytidylyltransferase A (PCYT2)
11. PS(22:6(4Z,7Z,10Z,13Z,16Z,19Z)/20:3(5Z,8Z,11Z)) => PE(22:6(4Z,7Z,10Z,13Z,16Z,19Z)/20:3(5Z,8Z,11Z)) + Carbon dioxide; catalyst: Phosphatidylserine decarboxylase

References:
PMID 16305752, PMID 19393038, PMID 6859873